One subsystem of Path2Models BMID000000140968, a genome-scale metabolic model of Escherichia coli (strain 55989 / EAEC): 25 reactions and 52 genes.
The model assigns no subsystems; reactions are grouped by the KEGG pathway of their KEGG reaction, so a group may be only a fragment of its pathway. Arrows are two-way because the pipeline did not curate directions.

1. oxalosuccinate carboxy-lyase (2-oxoglutarate-forming), EC 1.1.1.41, 1.1.1.42, 4.1.1.-
   H(+) + oxalatosuccinate(3-) <=> CO(2) + 2-oxoglutarate  (intracellular)
   Genes: EC55989_1249 or MetaCyc_GJOM_1273_MONOMER
   KEGG R00268

2. R00621, EC 1.2.4.2
   2 H(+) + 2-oxoglutarate + Thiamine diphosphate <=> CO(2) + 3-Carboxy-1-hydroxypropyl-ThPP  (intracellular)
   Genes: EC55989_0709 or EC55989_0109 or EC55989_0710
   KEGG R00621

3. R03316, EC 1.2.4.2
   [Dihydrolipoyllysine-residue succinyltransferase] S-succinyldihydrolipoyllysine + Thiamine diphosphate <=> 3-Carboxy-1-hydroxypropyl-ThPP + Enzyme N6-(lipoyl)lysine  (intracellular)
   Genes: EC55989_0709 or EC55989_0109 or EC55989_0710
   KEGG R03316

4. R03270, EC 1.2.4.1
   H(+) + [Dihydrolipoyllysine-residue acetyltransferase] S-acetyldihydrolipoyllysine + Thiamine diphosphate <=> 2-Hydroxyethyl-ThPP + Enzyme N6-(lipoyl)lysine  (intracellular)
   Genes: EC55989_0107 or EC55989_0108 or EC55989_0109
   KEGG R03270

5. pyruvate:thiamin diphosphate acetaldehydetransferase (decarboxylating), EC 1.2.4.1, 2.2.1.6, 4.1.1.1
   H(+) + H(+) + pyruvate + Thiamine diphosphate <=> CO(2) + 2-Hydroxyethyl-ThPP  (intracellular)
   Genes: EC55989_0107 or EC55989_0074 or EC55989_0075 or EC55989_4138 or EC55989_4139 or EC55989_4240 or EC55989_4241 or EC55989_0108 or EC55989_0109 or MetaCyc_GJOM_935_MONOMER or MetaCyc_GJOM_112_MONOMER
   KEGG R00014

6. ATP:oxaloacetate carboxy-lyase (transphosphorylating;phosphoenolpyruvate-forming), EC 4.1.1.49
   CO(2) + ADP + phosphoenolpyruvate <=> ATP + oxaloacetate  (intracellular)
   Genes: EC55989_3809 or EC55989_4438 or MetaCyc_GJOM_3882_MONOMER
   KEGG R00341

7. acetyl-CoA:oxaloacetate C-acetyltransferase (thioester-hydrolysing), EC 2.3.3.1, 2.3.3.3, 4.1.3.7
   H2O + acetyl-CoA(4-) + oxaloacetate <=> H(+) + CoA + citrate  (intracellular)
   Genes: EC55989_0703 or EC55989_0607 or EC55989_0608 or EC55989_0609 or MetaCyc_GJOM_346_MONOMER or MetaCyc_GJOM_717_MONOMER
   KEGG R00351

8. citrate hydro-lyase (cis-aconitate-forming), EC 4.2.1.3, 4.2.1.4
   H2O + cis-aconitate(3-) <=> citrate  (intracellular)
   Genes: EC55989_0111 or EC55989_0753 or EC55989_1437 or MetaCyc_GJOM_116_MONOMER or MetaCyc_GJOM_1469_MONOMER
   KEGG R01325

9. acetyl-CoA:oxaloacetate C-acetyltransferase [(pro-S)-carboxymethyl-forming, ADP-phosphorylating], EC 2.3.3.8, 4.1.3.6
   CoA + citrate + ATP <=> acetyl-CoA(4-) + oxaloacetate + ADP + phosphate  (intracellular)
   Genes: EC55989_0703 or EC55989_0607 or EC55989_0608 or EC55989_0609
   KEGG R00352

10. acetyl-CoA:enzyme N6-(dihydrolipoyl)lysine S-acetyltransferase, EC 2.3.1.12
   dihydrolipoylprotein + acetyl-CoA(4-) <=> CoA + [Dihydrolipoyllysine-residue acetyltransferase] S-acetyldihydrolipoyllysine  (intracellular)
   Genes: EC55989_0108 or EC55989_0107 or EC55989_0109
   KEGG R02569

11. pyruvate:ferredoxin 2-oxidoreductase (CoA-acetylating), EC 1.2.7.-, 1.2.7.1
   H(+) + CO(2) + reduced ferredoxin + acetyl-CoA(4-) <=> CoA + oxidized ferredoxin + pyruvate  (intracellular)
   Genes: EC55989_0107 or EC55989_0108 or EC55989_0109 or EC55989_0868 or EC55989_0948 or EC55989_3531 or EC55989_4433 or EC55989_1513
   KEGG R01196

12. 2-oxoglutarate:ferredoxin oxidoreductase (decarboxylating), EC 1.2.7.3
   2 H(+) + CO(2) + 2 reduced ferredoxin + succinyl-CoA(5-) <=> CoA + 2 oxidized ferredoxin + 2-oxoglutarate  (intracellular)
   Genes: EC55989_0109 or EC55989_0709 or EC55989_0710
   KEGG R01197

13. Isocitrate:NAD+ oxidoreductase (decarboxylating), EC 1.1.1.286, 1.1.1.41
   NAD(+) + isocitrate(3-) <=> NADH(2-) + CO(2) + 2-oxoglutarate  (intracellular)
   Genes: EC55989_1249
   KEGG R00709

14. GTP:oxaloacetate carboxy-lyase (adding GTP;phosphoenolpyruvate-forming), EC 4.1.1.32
   H(+) + oxaloacetate + GTP <=> CO(2) + GDP(2-) + phosphoenolpyruvate  (intracellular)
   Genes: EC55989_3809 or EC55989_4438
   KEGG R00431

15. ITP:oxaloacetate carboxy-lyase (adding ITP; phosphoenolpyruvate-forming), EC 4.1.1.32, 4.1.1.49
   H(+) + CO(2) + phosphoenolpyruvate + IDP <=> ITP(3-) + oxaloacetate  (intracellular)
   Genes: EC55989_3809 or EC55989_4438
   KEGG R00726

16. Succinate:CoA ligase (IDP-forming), EC 6.2.1.4
   H(+) + phosphate + IDP + succinyl-CoA(5-) <=> CoA + succinate(2-) + ITP(3-)  (intracellular)
   Genes: EC55989_0711 or EC55989_0712
   KEGG R00727

17. Succinate:CoA ligase (ADP-forming), EC 6.2.1.4, 6.2.1.5
   ADP + phosphate + succinyl-CoA(5-) <=> CoA + succinate(2-) + ATP  (intracellular)
   Genes: EC55989_0711 or EC55989_0712
   KEGG R00405

18. Succinate:CoA ligase (GDP-forming), EC 6.2.1.4
   H(+) + CoA + succinate(2-) + GTP <=> GDP(2-) + phosphate + succinyl-CoA(5-)  (intracellular)
   Genes: EC55989_0711 or EC55989_0712
   KEGG R00432

19. succinyl-CoA:enzyme N6-(dihydrolipoyl)lysine S-succinyltransferase, EC 2.3.1.61
   dihydrolipoylprotein + succinyl-CoA(5-) <=> CoA + [Dihydrolipoyllysine-residue succinyltransferase] S-succinyldihydrolipoyllysine  (intracellular)
   Genes: EC55989_0710 or EC55989_0109 or EC55989_0709
   KEGG R02570

20. Succinate:ubiquinone oxidoreductase, EC 1.3.5.1
   succinate(2-) + Ubiquinone <=> Ubiquinol + fumarate(2-)  (intracellular)
   Genes: EC55989_0705 or EC55989_0706 or EC55989_0707 or EC55989_0708 or EC55989_4708 or EC55989_4709 or EC55989_4710 or EC55989_4711
   KEGG R02164

21. (S)-malate hydro-lyase (fumarate-forming), EC 4.2.1.2
   H2O + fumarate(2-) <=> (S)-malate  (intracellular)
   Genes: EC55989_1777 or EC55989_1778 or EC55989_4613 or MetaCyc_GJOM_1811_MONOMER or MetaCyc_GJOM_1812_MONOMER or MetaCyc_GJOM_4682_MONOMER
   KEGG R01082

22. (S)-malate:NAD+ oxidoreductase, EC 1.1.1.299, 1.1.1.37, 1.1.1.38
   H(+) + NADH(2-) + oxaloacetate <=> NAD(+) + (S)-malate  (intracellular)
   Genes: EC55989_3649 or MetaCyc_GJOM_3724_MONOMER
   KEGG R00342

23. enzyme N6-(dihydrolipoyl)lysine:NAD+ oxidoreductase, EC 1.8.1.4
   H(+) + NADH(2-) + Enzyme N6-(lipoyl)lysine <=> dihydrolipoylprotein + NAD(+)  (intracellular)
   Genes: EC55989_0109 or EC55989_0709 or EC55989_0710 or EC55989_0107 or EC55989_0108
   KEGG R07618

24. Isocitrate:NADP+ oxidoreductase, EC 1.1.1.42
   H(+) + oxalatosuccinate(3-) + NADPH <=> NADP(+) + isocitrate(3-)  (intracellular)
   Genes: EC55989_1249
   KEGG R01899

25. isocitrate hydro-lyase (cis-aconitate-forming), EC 4.2.1.3
   H2O + cis-aconitate(3-) <=> isocitrate(3-)  (intracellular)
   Genes: EC55989_0111 or EC55989_0753 or EC55989_1437
   KEGG R01900

Genes: EC55989_0107, EC55989_0074, EC55989_0075, EC55989_4138, EC55989_4139, EC55989_4240, EC55989_4241, EC55989_0108, EC55989_0109, MetaCyc_GJOM_935_MONOMER, MetaCyc_GJOM_112_MONOMER, EC55989_0709, EC55989_0710, EC55989_3809, EC55989_4438, MetaCyc_GJOM_3882_MONOMER, EC55989_0711, EC55989_0712, EC55989_1249, MetaCyc_GJOM_1273_MONOMER, EC55989_1777, EC55989_1778, EC55989_4613, MetaCyc_GJOM_1811_MONOMER, MetaCyc_GJOM_1812_MONOMER, MetaCyc_GJOM_4682_MONOMER, EC55989_0111, EC55989_0753, EC55989_1437, MetaCyc_GJOM_116_MONOMER, MetaCyc_GJOM_1469_MONOMER, EC55989_0703, EC55989_0607, EC55989_0608, EC55989_0609, MetaCyc_GJOM_346_MONOMER, MetaCyc_GJOM_717_MONOMER, EC55989_3649, MetaCyc_GJOM_3724_MONOMER, EC55989_0868, EC55989_0948, EC55989_3531, EC55989_4433, EC55989_1513, EC55989_0705, EC55989_0706, EC55989_0707, EC55989_0708, EC55989_4708, EC55989_4709, EC55989_4710, EC55989_4711

Subsystem: Citrate cycle (TCA cycle)